Drug metabolism - cytochrome P450 in Lactiplantibacillus plantarum
Subsystem of Lactobacillus plantarum strain KLDS1.0391 (Tjmoutinho/Lactobacillus), a genome-scale metabolic model of Lactiplantibacillus plantarum. It holds 3 reactions and 5 genes.
The model file names no subsystems; reactions are grouped by the subsystem or pathway that their identifiers have in BiGG, VMH, KEGG or MetaCyc, so a group may be only a fragment of its pathway.

1. 4-hydroxy-5-phenyltetrahydro-1,3-oxazin-2-one:NAD+ oxidoreductase (rxn11838_c), EC 1.1.1.1
   NAD + 4-Hydroxy-5-phenyltetrahydro-1,3-oxazin-2-one <-> NADH + H+ + 5-Phenyl-1,3-oxazinane-2,4-dione  (cytosol)
   Genes: 1590_._465_._peg_._1074 or 1590_._465_._peg_._1329 or 1590_._465_._peg_._1597 or 1590_._465_._peg_._2848 or 1590_._465_._peg_._929

2. alcophosphamide:NAD+ oxidoreductase (rxn11809_c), EC 1.1.1.1
   NADH + H+ + Aldophosphamide <-> NAD + Alcophosphamide  (cytosol)
   Genes: 1590_._465_._peg_._1074 or 1590_._465_._peg_._1329 or 1590_._465_._peg_._1597 or 1590_._465_._peg_._2848 or 1590_._465_._peg_._929

3. 2-phenyl-1,3-propanediol monocarbamate:NAD+ oxidoreductase (rxn11834_c), EC 1.1.1.1
   NAD + 2-Phenyl-1,3-propanediol monocarbamate <-> NADH + H+ + 3-Carbamoyl-2-phenylpropionaldehyde  (cytosol)
   Genes: 1590_._465_._peg_._1074 or 1590_._465_._peg_._1329 or 1590_._465_._peg_._1597 or 1590_._465_._peg_._2848 or 1590_._465_._peg_._929